A KEGG organism pathway
Organism: Francisella tularensis subsp. tularensis SCHU S4 (Prokaryotes > Bacteria > other Gammaproteobacteria > Francisella)
The steps and any description are KEGG's general ones. This genome's genes are matched to them by orthology.

## Reaction sequence 1 (genes listed for only part of it)
Step 1: UDP-N-acetyl-alpha-D-glucosamine => UDP-3-O-(3-hydroxytetradecanoyl)-N-acetylglucosamine. (3R)-3-Hydroxytetradecanoyl-[acyl-carrier protein] + UDP-N-acetyl-alpha-D-glucosamine <=> Acyl-carrier protein + UDP-3-O-(3-hydroxytetradecanoyl)-N-acetylglucosamine (R04567, EC 2.3.1.129). Catalysed by UDP-N-acetylglucosamine acyltransferase: lpxA (FTT_1569c).
Step 2: UDP-3-O-(3-hydroxytetradecanoyl)-N-acetylglucosamine => UDP-3-O-(3-hydroxytetradecanoyl)-D-glucosamine. UDP-3-O-(3-hydroxytetradecanoyl)-N-acetylglucosamine + H2O <=> UDP-3-O-(3-hydroxytetradecanoyl)-D-glucosamine + Acetate (R04587, EC 3.5.1.108). Catalysed by UDP-3-O-[3-hydroxymyristoyl] N-acetylglucosamine deacetylase: lpxC (FTT_0189).
Step 3: UDP-3-O-(3-hydroxytetradecanoyl)-D-glucosamine => UDP-2,3-bis(3-hydroxytetradecanoyl)glucosamine. UDP-3-O-(3-hydroxytetradecanoyl)-D-glucosamine + (3R)-3-Hydroxytetradecanoyl-[acyl-carrier protein] <=> UDP-2,3-bis(3-hydroxytetradecanoyl)glucosamine + Acyl-carrier protein (R04550, EC 2.3.1.191). Catalysed by UDP-3-O-[3-hydroxymyristoyl] glucosamine N-acyltransferase: lpxD2 (FTT_0286c), lpxD (FTT_1571c).
Step 4: UDP-2,3-bis(3-hydroxytetradecanoyl)glucosamine => Lipid X. UDP-2,3-bis(3-hydroxytetradecanoyl)glucosamine + H2O <=> UMP + Lipid X (R04549, EC 3.6.1.54). Catalysed by UDP-2,3-diacylglucosamine hydrolase: lpxH (FTT_0436c).
Step 5: UDP-2,3-bis(3-hydroxytetradecanoyl)glucosamine + Lipid X => Lipid A disaccharide. UDP-2,3-bis(3-hydroxytetradecanoyl)glucosamine + Lipid X <=> UDP + Lipid A disaccharide (R04606, EC 2.4.1.182). Catalysed by lipid-A-disaccharide synthase: lpxB (FTT_1568c).
Step 6: Lipid A disaccharide => 2,3,2'3'-Tetrakis(3-hydroxytetradecanoyl)-D-glucosaminyl-1,6-beta-D-glucosamine 1,4'-bisphosphate. ATP + Lipid A disaccharide <=> ADP + 2,3,2'3'-Tetrakis(3-hydroxytetradecanoyl)-D-glucosaminyl-1,6-beta-D-glucosamine 1,4'-bisphosphate (R04657, EC 2.7.1.130). Catalysed by tetraacyldisaccharide 4'-kinase: lpxK (FTT_0110).
Step 7: 2,3,2'3'-Tetrakis(3-hydroxytetradecanoyl)-D-glucosaminyl-1,6-beta-D-glucosamine 1,4'-bisphosphate => 3-Deoxy-D-manno-octulosonyl-lipid IV(A). 2,3,2'3'-Tetrakis(3-hydroxytetradecanoyl)-D-glucosaminyl-1,6-beta-D-glucosamine 1,4'-bisphosphate + CMP-3-deoxy-D-manno-octulosonate <=> 3-Deoxy-D-manno-octulosonyl-lipid IV(A) + CMP (R04658, EC 2.4.99.12). Catalysed by 3-deoxy-D-manno-octulosonic-acid transferase: kdtA (FTT_1561).
Step 8: 3-Deoxy-D-manno-octulosonyl-lipid IV(A) => KDO2-lipid IVA. 3-Deoxy-D-manno-octulosonyl-lipid IV(A) + CMP-3-deoxy-D-manno-octulosonate <=> KDO2-lipid IVA + CMP (R05074, EC 2.4.99.13). Catalysed by 3-deoxy-D-manno-octulosonic-acid transferase: kdtA.
Step 9: KDO2-lipid IVA => Lauroyl-KDO2-lipid IV(A). Dodecanoyl-[acyl-carrier protein] + KDO2-lipid IVA <=> Lauroyl-KDO2-lipid IV(A) + Acyl-carrier protein (R05146, EC 2.3.1.241). Catalysed by Kdo2-lipid IVA lauroyltransferase/acyltransferase: htrB (FTT_0231c), ddg (FTT_0232c).
Step 10: Lauroyl-KDO2-lipid IV(A) => KDO2-lipid A. Reaction R05075. No gene is listed for this step.

## Further reactions
- D-Arabinose 5-phosphate => 3-Deoxy-D-manno-octulosonate 8-phosphate. 3-Deoxy-D-manno-octulosonate 8-phosphate + Orthophosphate <=> Phosphoenolpyruvate + D-Arabinose 5-phosphate + H2O (R03254, EC 2.5.1.55). Catalysed by 2-dehydro-3-deoxyphosphooctonate aldolase (KDO 8-P synthase): kdsA (FTT_0701).
- 3-Deoxy-D-manno-octulosonate 8-phosphate => 3-Deoxy-D-manno-octulosonate. 3-Deoxy-D-manno-octulosonate 8-phosphate + H2O <=> 3-Deoxy-D-manno-octulosonate + Orthophosphate (R03350, EC 3.1.3.45). Catalysed by 3-deoxy-D-manno-octulosonate 8-phosphate phosphatase (KDO 8-P phosphatase): yrbI (FTT_1027c).
- 3-Deoxy-D-manno-octulosonate => CMP-3-deoxy-D-manno-octulosonate. CTP + 3-Deoxy-D-manno-octulosonate <=> Diphosphate + CMP-3-deoxy-D-manno-octulosonate (R03351, EC 2.7.7.38). Catalysed by 3-deoxy-manno-octulosonate cytidylyltransferase (CMP-KDO synthetase): kdsB (FTT_1478c).
- Sedoheptulose 7-phosphate <=> D-glycero-beta-D-manno-Heptose 7-phosphate (R05645, EC 5.3.1.28). Catalysed by D-sedoheptulose 7-phosphate isomerase: lpcA (FTT_1681c).
- Sedoheptulose 7-phosphate <=> D-glycero-alpha-D-manno-Heptose 7-phosphate (R09769, EC 5.3.1.28). Catalysed by D-sedoheptulose 7-phosphate isomerase: lpcA.
- Octadecanoyl-[acyl-carrier protein] + H. pylori KDO2-lipid IVA <=> Stearoyl-KDO2-lipid IVA + Acyl-carrier protein (R12193, EC 2.3.1.-). Catalysed by Kdo2-lipid IVA lauroyltransferase/acyltransferase: htrB, ddg.
- D-Arabinose 5-phosphate <=> D-Ribulose 5-phosphate (R01530, EC 5.3.1.13). Catalysed by arabinose-5-phosphate isomerase: kdsD (FTT_0788c).
- 3-Deoxy-D-manno-octulosonyl-lipid IV(A) + CMP-3-deoxy-D-manno-octulosonate <=> Di[3-deoxy-D-manno-octulosonyl]-lipid IV(A) + CMP (R06285, EC 2.4.99.13). Catalysed by 3-deoxy-D-manno-octulosonic-acid transferase: kdtA.

Name of this pathway: Lipopolysaccharide biosynthesis - Francisella tularensis subsp. tularensis SCHU S4
KEGG pathway ftu00540
Class: Metabolism > Glycan biosynthesis and metabolism
